RNA polymerase - Pseudomonas putida NBRC 14164
KEGG pathway ppun03020
Organism: Pseudomonas putida NBRC 14164 (Prokaryotes > Bacteria > other Gammaproteobacteria > Pseudomonas)
Genes are placed on KEGG's reference pathway by orthology. The organism may not use every step.
Class: Genetic Information Processing > Transcription

## Genes
- rpoB (PP4_04800): DNA-directed RNA polymerase subunit beta [K03043; EC 2.7.7.6]
- rpoC (PP4_04810): DNA-directed RNA polymerase subunit beta' [K03046; EC 2.7.7.6]
- rpoA (PP4_05120): DNA-directed RNA polymerase subunit alpha [K03040; EC 2.7.7.6]
- rpoZ (PP4_53620): DNA-directed RNA polymerase subunit omega [K03060; EC 2.7.7.6]
